Metabolic pathways - Dietzia psychralcaliphila (part 2 of 8)
KEGG pathway dpc01100
Organism: Dietzia psychralcaliphila (Prokaryotes > Bacteria > Actinomycetota > Dietzia)
The steps and any description are KEGG's general ones. This genome's genes are matched to them by orthology.

[Pentose phosphate pathway (Pentose phosphate cycle) (module M00004, complete in this genome)]
(3) 6-Phospho-D-gluconate <=> D-Ribulose 5-phosphate. 6-Phospho-D-gluconate + NADP+ <=> D-Ribulose 5-phosphate + CO2 + NADPH + H+ (R01528, EC 1.1.1.44). Catalysed by 6-phosphogluconate dehydrogenase: A6048_07545. Alternatively: 6-Phospho-D-gluconate + NAD+ <=> D-Ribulose 5-phosphate + CO2 + NADH + H+ (R10221, EC 1.1.1.343). Catalysed by 6-phosphogluconate dehydrogenase: A6048_07545.
(4) D-Ribulose 5-phosphate <=> D-Xylulose 5-phosphate (R01529, EC 5.1.3.1). Catalysed by ribulose-phosphate 3-epimerase: A6048_08590.
(5) From the product of step 3: D-Ribulose 5-phosphate <=> D-Ribose 5-phosphate. D-Ribose 5-phosphate <=> D-Ribulose 5-phosphate (R01056, EC 5.3.1.6). Catalysed by ribose 5-phosphate isomerase B: A6048_05450.
(6) D-Ribose 5-phosphate + D-Xylulose 5-phosphate <=> Sedoheptulose 7-phosphate + D-Glyceraldehyde 3-phosphate. Sedoheptulose 7-phosphate + D-Glyceraldehyde 3-phosphate <=> D-Ribose 5-phosphate + D-Xylulose 5-phosphate (R01641, EC 2.2.1.1). Catalysed by transketolase: A6048_08500.
(7) Sedoheptulose 7-phosphate + D-Glyceraldehyde 3-phosphate <=> D-Erythrose 4-phosphate + D-Fructose 6-phosphate (R08575, EC 2.2.1.2). Catalysed by transaldolase: A6048_08505.
(8) D-Erythrose 4-phosphate + D-Xylulose 5-phosphate <=> D-Fructose 6-phosphate + D-Glyceraldehyde 3-phosphate. D-Fructose 6-phosphate + D-Glyceraldehyde 3-phosphate <=> D-Erythrose 4-phosphate + D-Xylulose 5-phosphate (R01067, EC 2.2.1.1). Catalysed by transketolase: A6048_08500.
(9) D-Fructose 6-phosphate <=> alpha-D-Glucose 6-phosphate. alpha-D-Glucose 6-phosphate <=> D-Fructose 6-phosphate (R13199, EC 5.3.1.9). Catalysed by glucose-6-phosphate isomerase: A6048_12070.
(10) alpha-D-Glucose 6-phosphate <=> beta-D-Glucose 6-phosphate (R02739, EC 5.3.1.9). Catalysed by glucose-6-phosphate isomerase: A6048_12070.

[Valine/isoleucine biosynthesis, pyruvate => valine / 2-oxobutanoate => isoleucine (module M00019, complete in this genome)]
(1) Pyruvate <=> (S)-2-Acetolactate. (S)-2-Acetolactate + CO2 <=> 2 Pyruvate (R00226, EC 2.2.1.6). Catalysed by acetolactate synthase I/II/III large subunit: A6048_09660; acetolactate synthase I/III small subunit: A6048_09655.
(2) (S)-2-Acetolactate <=> 3-Hydroxy-3-methyl-2-oxobutanoic acid (R05071, EC 1.1.1.86). Catalysed by ketol-acid reductoisomerase: A6048_09650.
(3) 3-Hydroxy-3-methyl-2-oxobutanoic acid => (R)-2,3-Dihydroxy-3-methylbutanoate. (R)-2,3-Dihydroxy-3-methylbutanoate + NADP+ <=> 3-Hydroxy-3-methyl-2-oxobutanoic acid + NADPH + H+ (R04440, EC 1.1.1.86). Catalysed by ketol-acid reductoisomerase: A6048_09650.
* Alternative to steps 2-3: (S)-2-Acetolactate => (R)-2,3-Dihydroxy-3-methylbutanoate. (R)-2,3-Dihydroxy-3-methylbutanoate + NADP+ <=> (S)-2-Acetolactate + NADPH + H+ (R04439, EC 1.1.1.86). Catalysed by ketol-acid reductoisomerase: A6048_09650.
(4) (R)-2,3-Dihydroxy-3-methylbutanoate <=> 3-Methyl-2-oxobutanoic acid. (R)-2,3-Dihydroxy-3-methylbutanoate <=> 3-Methyl-2-oxobutanoic acid + H2O (R04441, EC 4.2.1.9). Catalysed by dihydroxy-acid dehydratase: A6048_09670, A6048_10315.
(5) 3-Methyl-2-oxobutanoic acid <=> L-Valine. L-Valine + 2-Oxoglutarate <=> 3-Methyl-2-oxobutanoic acid + L-Glutamate (R01214, EC 2.6.1.42). Catalysed by branched-chain amino acid aminotransferase: A6048_06140.
(6) New starting compound: 2-Oxobutanoate <=> (S)-2-Aceto-2-hydroxybutanoate. Pyruvate + 2-Oxobutanoate <=> (S)-2-Aceto-2-hydroxybutanoate + CO2 (R08648, EC 2.2.1.6). Catalysed by acetolactate synthase I/II/III large subunit: A6048_09660; acetolactate synthase I/III small subunit: A6048_09655.
(7) (S)-2-Aceto-2-hydroxybutanoate <=> (R)-3-Hydroxy-3-methyl-2-oxopentanoate (R05069, EC 1.1.1.86). Catalysed by ketol-acid reductoisomerase: A6048_09650.
(8) (R)-3-Hydroxy-3-methyl-2-oxopentanoate => (R)-2,3-Dihydroxy-3-methylpentanoate. (R)-2,3-Dihydroxy-3-methylpentanoate + NADP+ <=> (R)-3-Hydroxy-3-methyl-2-oxopentanoate + NADPH + H+ (R05068, EC 1.1.1.86). Catalysed by ketol-acid reductoisomerase: A6048_09650.
(9) (R)-2,3-Dihydroxy-3-methylpentanoate <=> (S)-3-Methyl-2-oxopentanoic acid. (R)-2,3-Dihydroxy-3-methylpentanoate <=> (S)-3-Methyl-2-oxopentanoic acid + H2O (R05070, EC 4.2.1.9). Catalysed by dihydroxy-acid dehydratase: A6048_09670, A6048_10315.
(10) (S)-3-Methyl-2-oxopentanoic acid <=> L-Isoleucine. L-Isoleucine + 2-Oxoglutarate <=> (S)-3-Methyl-2-oxopentanoic acid + L-Glutamate (R02199, EC 2.6.1.42). Catalysed by branched-chain amino acid aminotransferase: A6048_06140.

[Glycolysis (Embden-Meyerhof pathway), glucose => pyruvate (module M00001, complete in this genome)]
(1) alpha-D-Glucose <=> alpha-D-Glucose 6-phosphate. Polyphosphate + alpha-D-Glucose <=> Polyphosphate + alpha-D-Glucose 6-phosphate (R02189, EC 2.7.1.63). Catalysed by polyphosphate glucokinase: A6048_07470.
(2) alpha-D-Glucose 6-phosphate <=> D-Fructose 6-phosphate. Reaction R13199 (A6048_12070), as in step 9 of module M00004.
(3) D-Fructose 6-phosphate <=> D-Fructose 1,6-bisphosphate. ATP + D-Fructose 6-phosphate <=> ADP + D-Fructose 1,6-bisphosphate (R00756, EC 2.7.1.11). Catalysed by ATP-dependent phosphofructokinase / diphosphate-dependent phosphofructokinase: A6048_09690.
(4) D-Fructose 1,6-bisphosphate <=> Glycerone phosphate + D-Glyceraldehyde 3-phosphate (R01068, EC 4.1.2.13). Catalysed by fructose-bisphosphate aldolase, class II: A6048_14965.
(5) Glycerone phosphate <=> D-Glyceraldehyde 3-phosphate. D-Glyceraldehyde 3-phosphate <=> Glycerone phosphate (R01015, EC 5.3.1.1). Catalysed by triosephosphate isomerase (TIM): A6048_08530.
(6) D-Glyceraldehyde 3-phosphate <=> 3-Phospho-D-glyceroyl phosphate. D-Glyceraldehyde 3-phosphate + Orthophosphate + NAD+ <=> 3-Phospho-D-glyceroyl phosphate + NADH + H+ (R01061, EC 1.2.1.12). Catalysed by glyceraldehyde 3-phosphate dehydrogenase (phosphorylating): A6048_08540.
(7) 3-Phospho-D-glyceroyl phosphate <=> 3-Phospho-D-glycerate. ATP + 3-Phospho-D-glycerate <=> ADP + 3-Phospho-D-glyceroyl phosphate (R01512, EC 2.7.2.3). Catalysed by phosphoglycerate kinase: pgk (A6048_08535).
(8) 3-Phospho-D-glycerate <=> 2-Phospho-D-glycerate. 2-Phospho-D-glycerate <=> 3-Phospho-D-glycerate (R01518, EC 5.4.2.11). Catalysed by 2,3-bisphosphoglycerate-dependent phosphoglycerate mutase: gpmA (A6048_14320).
(9) 2-Phospho-D-glycerate <=> Phosphoenolpyruvate. 2-Phospho-D-glycerate <=> Phosphoenolpyruvate + H2O (R00658, EC 4.2.1.11). Catalysed by enolase 1/2/3: eno (A6048_11065).
(10) Phosphoenolpyruvate <=> Pyruvate. ATP + Pyruvate <=> ADP + Phosphoenolpyruvate (R00200, EC 2.7.1.40). Catalysed by pyruvate kinase: A6048_01340, A6048_06895.

[Lysine biosynthesis, succinyl-DAP pathway, aspartate => lysine (module M00016, complete in this genome)]
(1) L-Aspartate <=> 4-Phospho-L-aspartate. ATP + L-Aspartate <=> ADP + 4-Phospho-L-aspartate (R00480, EC 2.7.2.4). Catalysed by aspartate kinase: A6048_02015.
(2) 4-Phospho-L-aspartate <=> L-Aspartate 4-semialdehyde. L-Aspartate 4-semialdehyde + Orthophosphate + NADP+ <=> 4-Phospho-L-aspartate + NADPH + H+ (R02291, EC 1.2.1.11). Catalysed by aspartate-semialdehyde dehydrogenase: A6048_02025.
(3) L-Aspartate 4-semialdehyde <=> (2S,4S)-4-Hydroxy-2,3,4,5-tetrahydrodipicolinate. L-Aspartate 4-semialdehyde + Pyruvate <=> (2S,4S)-4-Hydroxy-2,3,4,5-tetrahydrodipicolinate + H2O (R10147, EC 4.3.3.7). Catalysed by 4-hydroxy-tetrahydrodipicolinate synthase: A6048_09110, A6048_16270, A6048_17115.
(4) (2S,4S)-4-Hydroxy-2,3,4,5-tetrahydrodipicolinate <=> 2,3,4,5-Tetrahydrodipicolinate. 2,3,4,5-Tetrahydrodipicolinate + NAD+ + H2O <=> (2S,4S)-4-Hydroxy-2,3,4,5-tetrahydrodipicolinate + NADH + H+ (R04198, EC 1.17.1.8). Catalysed by 4-hydroxy-tetrahydrodipicolinate reductase: A6048_09130, A6048_14150. Alternatively: 2,3,4,5-Tetrahydrodipicolinate + NADP+ + H2O <=> (2S,4S)-4-Hydroxy-2,3,4,5-tetrahydrodipicolinate + NADPH + H+ (R04199, EC 1.17.1.8). Catalysed by 4-hydroxy-tetrahydrodipicolinate reductase: A6048_09130, A6048_14150.
(5) 2,3,4,5-Tetrahydrodipicolinate <=> N-Succinyl-2-L-amino-6-oxoheptanedioate. Succinyl-CoA + 2,3,4,5-Tetrahydrodipicolinate + H2O <=> CoA + N-Succinyl-2-L-amino-6-oxoheptanedioate (R04365, EC 2.3.1.117). Catalysed by 2,3,4,5-tetrahydropyridine-2,6-dicarboxylate N-succinyltransferase: A6048_10105.
(6) N-Succinyl-2-L-amino-6-oxoheptanedioate <=> N-Succinyl-LL-2,6-diaminoheptanedioate. N-Succinyl-LL-2,6-diaminoheptanedioate + 2-Oxoglutarate <=> N-Succinyl-2-L-amino-6-oxoheptanedioate + L-Glutamate (R04475, EC 2.6.1.17). Catalysed by acetylornithine/N-succinyldiaminopimelate aminotransferase: A6048_07100; N-succinyldiaminopimelate aminotransferase: A6048_16000.
(7) N-Succinyl-LL-2,6-diaminoheptanedioate <=> LL-2,6-Diaminoheptanedioate. N-Succinyl-LL-2,6-diaminoheptanedioate + H2O <=> Succinate + LL-2,6-Diaminoheptanedioate (R02734, EC 3.5.1.18). Catalysed by succinyl-diaminopimelate desuccinylase: A6048_10100.
(8) LL-2,6-Diaminoheptanedioate <=> meso-2,6-Diaminoheptanedioate (R02735, EC 5.1.1.7). Catalysed by diaminopimelate epimerase: A6048_09015.
(9) meso-2,6-Diaminoheptanedioate <=> L-Lysine. meso-2,6-Diaminoheptanedioate <=> L-Lysine + CO2 (R00451, EC 4.1.1.20). Catalysed by diaminopimelate decarboxylase: A6048_09905.

[Cobalamin biosynthesis, cobyrinate a,c-diamide => cobalamin (module M00122, complete in this genome)]
(1) Cob(II)yrinate a,c diamide <=> Adenosyl cobyrinate a,c diamide. 2 ATP + 2 Cob(II)yrinate a,c diamide + [Reduced NADPH---hemoprotein reductase] <=> 2 Triphosphate + 2 Adenosyl cobyrinate a,c diamide + [Oxidized NADPH---hemoprotein reductase] (R12184, EC 2.5.1.17). Catalysed by cob(I)alamin adenosyltransferase: A6048_03800; cob(I)alamin adenosyltransferase: A6048_00855.
(2) Adenosyl cobyrinate a,c diamide <=> Adenosyl cobyrinate hexaamide. Adenosyl cobyrinate a,c diamide + 4 L-Glutamine + 4 ATP + 4 H2O <=> Adenosyl cobyrinate hexaamide + 4 L-Glutamate + 4 Orthophosphate + 4 ADP (R05225, EC 6.3.5.10). Catalysed by adenosylcobyric acid synthase: A6048_00840.
(3) Adenosyl cobyrinate hexaamide <=> Adenosyl cobinamide. ATP + Adenosyl cobyrinate hexaamide + (R)-1-Aminopropan-2-ol <=> ADP + Orthophosphate + Adenosyl cobinamide (R07302, EC 6.3.1.10). Catalysed by adenosylcobinamide-phosphate synthase: A6048_05990.
(4) Adenosyl cobinamide <=> Adenosyl cobinamide phosphate. Adenosyl cobinamide + ATP <=> Adenosyl cobinamide phosphate + ADP (R05221, EC 2.7.1.156). Catalysed by adenosylcobinamide kinase / adenosylcobinamide-phosphate guanylyltransferase: A6048_16960. Alternatively: Adenosyl cobinamide + GTP <=> Adenosyl cobinamide phosphate + GDP (R06558, EC 2.7.1.156). Catalysed by adenosylcobinamide kinase / adenosylcobinamide-phosphate guanylyltransferase: A6048_16960.
* Alternative to steps 3-4: Adenosyl cobyrinate hexaamide <=> Adenosyl cobinamide phosphate. Adenosyl cobyrinate hexaamide + D-1-Aminopropan-2-ol O-phosphate + ATP <=> Adenosyl cobinamide phosphate + ADP + Orthophosphate (R06529, EC 6.3.1.10). Catalysed by adenosylcobinamide-phosphate synthase: A6048_05990.
(5) Adenosyl cobinamide phosphate <=> Adenosine-GDP-cobinamide. Adenosyl cobinamide phosphate + GTP <=> Adenosine-GDP-cobinamide + Diphosphate (R05222, EC 2.7.7.62). Catalysed by adenosylcobinamide kinase / adenosylcobinamide-phosphate guanylyltransferase: A6048_16960.
(6) New starting compound: Dimethylbenzimidazole <=> N1-(5-Phospho-alpha-D-ribosyl)-5,6-dimethylbenzimidazole. Nicotinate D-ribonucleotide + Dimethylbenzimidazole <=> Nicotinate + N1-(5-Phospho-alpha-D-ribosyl)-5,6-dimethylbenzimidazole + H+ (R04148, EC 2.4.2.21). Catalysed by nicotinate-nucleotide--dimethylbenzimidazole phosphoribosyltransferase: A6048_06150.
(7) N1-(5-Phospho-alpha-D-ribosyl)-5,6-dimethylbenzimidazole <=> alpha-Ribazole. N1-(5-Phospho-alpha-D-ribosyl)-5,6-dimethylbenzimidazole + H2O <=> alpha-Ribazole + Orthophosphate (R04594, EC 3.1.3.73). Catalysed by ribonuclease H / adenosylcobalamin/alpha-ribazole phosphatase: A6048_06025.
(8) Adenosine-GDP-cobinamide + alpha-Ribazole <=> Cobamide coenzyme. Cobamide coenzyme + GMP <=> Adenosine-GDP-cobinamide + alpha-Ribazole (R05223, EC 2.7.8.26). Catalysed by adenosylcobinamide-GDP ribazoletransferase: A6048_06145.

[Gluconeogenesis, oxaloacetate => fructose-6P (module M00003, complete in this genome)]
(1) Oxaloacetate <=> Phosphoenolpyruvate. GTP + Oxaloacetate <=> GDP + Phosphoenolpyruvate + CO2 (R00431, EC 4.1.1.32). Catalysed by phosphoenolpyruvate carboxykinase (GTP): A6048_15585. Alternatively: ITP + Oxaloacetate <=> IDP + Phosphoenolpyruvate + CO2 (R00726, EC 4.1.1.32). Catalysed by phosphoenolpyruvate carboxykinase (GTP): A6048_15585.
(2) Phosphoenolpyruvate <=> 2-Phospho-D-glycerate. Reaction R00658 (eno), as in step 9 of module M00001.
(3) 2-Phospho-D-glycerate <=> 3-Phospho-D-glycerate. Reaction R01518 (gpmA), as in step 8 of module M00001.
(4) 3-Phospho-D-glycerate <=> 3-Phospho-D-glyceroyl phosphate. Reaction R01512 (pgk), as in step 7 of module M00001.
(5) 3-Phospho-D-glyceroyl phosphate <=> D-Glyceraldehyde 3-phosphate. Reaction R01061 (A6048_08540), as in step 6 of module M00001.
(6) D-Glyceraldehyde 3-phosphate <=> Glycerone phosphate. Reaction R01015 (A6048_08530), as in step 5 of module M00001.
(7) Glycerone phosphate + D-Glyceraldehyde 3-phosphate <=> D-Fructose 1,6-bisphosphate. Reaction R01068 (A6048_14965), as in step 4 of module M00001.
(8) D-Fructose 1,6-bisphosphate <=> D-Fructose 6-phosphate. D-Fructose 1,6-bisphosphate + H2O <=> D-Fructose 6-phosphate + Orthophosphate (R00762, EC 3.1.3.11). Catalysed by fructose-1,6-bisphosphatase II: glpX (A6048_10510).

[C5 isoprenoid biosynthesis, non-mevalonate pathway (module M00096, complete in this genome)]
(1) D-Glyceraldehyde 3-phosphate + Pyruvate <=> 1-Deoxy-D-xylulose 5-phosphate. Pyruvate + D-Glyceraldehyde 3-phosphate <=> 1-Deoxy-D-xylulose 5-phosphate + CO2 (R05636, EC 2.2.1.7). Catalysed by 1-deoxy-D-xylulose-5-phosphate synthase: A6048_08955.
(2) 1-Deoxy-D-xylulose 5-phosphate <=> 2-C-Methyl-D-erythritol 4-phosphate. 2-C-Methyl-D-erythritol 4-phosphate + NADP+ <=> 1-Deoxy-D-xylulose 5-phosphate + NADPH + H+ (R05688, EC 1.1.1.267). Catalysed by 1-deoxy-D-xylulose-5-phosphate reductoisomerase: A6048_09270.
(3) 2-C-Methyl-D-erythritol 4-phosphate <=> 4-(Cytidine 5'-diphospho)-2-C-methyl-D-erythritol. 2-C-Methyl-D-erythritol 4-phosphate + CTP <=> 4-(Cytidine 5'-diphospho)-2-C-methyl-D-erythritol + Diphosphate (R05633, EC 2.7.7.60). Catalysed by 2-C-methyl-D-erythritol 4-phosphate cytidylyltransferase: A6048_02885.
(4) 4-(Cytidine 5'-diphospho)-2-C-methyl-D-erythritol <=> 2-Phospho-4-(cytidine 5'-diphospho)-2-C-methyl-D-erythritol. 4-(Cytidine 5'-diphospho)-2-C-methyl-D-erythritol + ATP <=> 2-Phospho-4-(cytidine 5'-diphospho)-2-C-methyl-D-erythritol + ADP (R05634, EC 2.7.1.148). Catalysed by 4-diphosphocytidyl-2-C-methyl-D-erythritol kinase: A6048_11710.
(5) 2-Phospho-4-(cytidine 5'-diphospho)-2-C-methyl-D-erythritol <=> 2-C-Methyl-D-erythritol 2,4-cyclodiphosphate. 2-Phospho-4-(cytidine 5'-diphospho)-2-C-methyl-D-erythritol <=> 2-C-Methyl-D-erythritol 2,4-cyclodiphosphate + CMP (R05637, EC 4.6.1.12). Catalysed by 2-C-methyl-D-erythritol 2,4-cyclodiphosphate synthase: A6048_02890.
(6) 2-C-Methyl-D-erythritol 2,4-cyclodiphosphate <=> 1-Hydroxy-2-methyl-2-butenyl 4-diphosphate. 2-C-Methyl-D-erythritol 2,4-cyclodiphosphate + 2 Reduced ferredoxin <=> 1-Hydroxy-2-methyl-2-butenyl 4-diphosphate + H2O + 2 Oxidized ferredoxin (R08689, EC 1.17.7.1). Catalysed by (E)-4-hydroxy-3-methylbut-2-enyl-diphosphate synthase: A6048_09260. Alternatively: 1-Hydroxy-2-methyl-2-butenyl 4-diphosphate + H2O + Oxidized flavodoxin <=> 2-C-Methyl-D-erythritol 2,4-cyclodiphosphate + Reduced flavodoxin (R10859, EC 1.17.7.3). Catalysed by (E)-4-hydroxy-3-methylbut-2-enyl-diphosphate synthase: A6048_09260.
(7) 1-Hydroxy-2-methyl-2-butenyl 4-diphosphate <=> Isopentenyl diphosphate. 1-Hydroxy-2-methyl-2-butenyl 4-diphosphate + 2 Reduced ferredoxin + 2 H+ <=> Isopentenyl diphosphate + 2 Oxidized ferredoxin + H2O (R05884, EC 1.17.7.4). Catalysed by 4-hydroxy-3-methylbut-2-en-1-yl diphosphate reductase: A6048_10485.
(8) Isopentenyl diphosphate <=> Dimethylallyl diphosphate (R01123, EC 5.3.3.2). Catalysed by isopentenyl-diphosphate Delta-isomerase: A6048_03530.

[Heme biosynthesis, bacteria, glutamyl-tRNA => coproporphyrin III => heme (module M00926, complete in this genome)]
(1) L-Glutamyl-tRNA(Glu) <=> (S)-4-Amino-5-oxopentanoate. L-Glutamyl-tRNA(Glu) + NADPH + H+ <=> (S)-4-Amino-5-oxopentanoate + tRNA(Glu) + NADP+ (R04109, EC 1.2.1.70). Catalysed by glutamyl-tRNA reductase: A6048_14250.
(2) (S)-4-Amino-5-oxopentanoate <=> 5-Aminolevulinate. 5-Aminolevulinate <=> (S)-4-Amino-5-oxopentanoate (R02272, EC 5.4.3.8). Catalysed by glutamate-1-semialdehyde 2,1-aminomutase: A6048_14210.
(3) 5-Aminolevulinate <=> Porphobilinogen. 2 5-Aminolevulinate <=> Porphobilinogen + 2 H2O (R00036, EC 4.2.1.24). Catalysed by porphobilinogen synthase: A6048_14235.
(4) Porphobilinogen <=> Hydroxymethylbilane. 4 Porphobilinogen + H2O <=> Hydroxymethylbilane + 4 Ammonia (R00084, EC 2.5.1.61). Catalysed by hydroxymethylbilane synthase: A6048_14245.
(5) Hydroxymethylbilane <=> Uroporphyrinogen III. Hydroxymethylbilane <=> Uroporphyrinogen III + H2O (R03165, EC 4.2.1.75). Catalysed by uroporphyrinogen-III synthase: A6048_03940; uroporphyrinogen III methyltransferase / synthase: A6048_14240.
(6) Uroporphyrinogen III <=> Coproporphyrinogen III. Uroporphyrinogen III <=> Coproporphyrinogen III + 4 CO2 (R03197, EC 4.1.1.37). Catalysed by uroporphyrinogen decarboxylase: A6048_08940.
(7) Coproporphyrinogen III <=> Coproporphyrin III. Coproporphyrinogen III + 3 Oxygen <=> Coproporphyrin III + 3 Hydrogen peroxide (R04178, EC 1.3.3.15). Catalysed by protoporphyrinogen/coproporphyrinogen III oxidase: A6048_08935.
(8) Coproporphyrin III <=> Fe-coproporphyrin III. Fe-coproporphyrin III + 2 H+ <=> Coproporphyrin III + Fe2+ (R11329, EC 4.99.1.9). Catalysed by protoporphyrin/coproporphyrin ferrochelatase: A6048_08325.
(9) Fe-coproporphyrin III <=> Heme. Fe-coproporphyrin III + 2 Hydrogen peroxide <=> Heme + 2 CO2 + 4 H2O (R11522, EC 1.3.98.5). Catalysed by hydrogen peroxide-dependent heme synthase: A6048_08930.

[Deoxyribonucleotide biosynthesis, ADP/GDP/CDP/UDP => dATP/dGTP/dCTP/dUTP (module M00053, complete in this genome)]
(1) ADP <=> dADP. dADP + Thioredoxin disulfide + H2O <=> Thioredoxin + ADP (R02017, EC 1.17.4.1). Catalysed by ribonucleoside-diphosphate reductase alpha chain: A6048_05025; ribonucleoside-diphosphate reductase beta chain: A6048_05030.
(2) dADP <=> dATP. ATP + dADP <=> ADP + dATP (R01137, EC 2.7.4.6). Catalysed by nucleoside-diphosphate kinase: A6048_05585.
(3) New starting compound: GDP <=> dGDP. dGDP + Thioredoxin disulfide + H2O <=> GDP + Thioredoxin (R02019, EC 1.17.4.1). Catalysed by ribonucleoside-diphosphate reductase alpha chain: A6048_05025; ribonucleoside-diphosphate reductase beta chain: A6048_05030.
(4) dGDP <=> dGTP. ATP + dGDP <=> ADP + dGTP (R01857, EC 2.7.4.6). Catalysed by nucleoside-diphosphate kinase: A6048_05585.
(5) New starting compound: CDP <=> dCDP. dCDP + Thioredoxin disulfide + H2O <=> Thioredoxin + CDP (R02024, EC 1.17.4.1). Catalysed by ribonucleoside-diphosphate reductase alpha chain: A6048_05025; ribonucleoside-diphosphate reductase beta chain: A6048_05030.
(6) dCDP <=> dCTP. ATP + dCDP <=> ADP + dCTP (R02326, EC 2.7.4.6). Catalysed by nucleoside-diphosphate kinase: A6048_05585.
(7) New starting compound: UDP <=> dUDP. dUDP + Thioredoxin disulfide + H2O <=> Thioredoxin + UDP (R02018, EC 1.17.4.1). Catalysed by ribonucleoside-diphosphate reductase alpha chain: A6048_05025; ribonucleoside-diphosphate reductase beta chain: A6048_05030.
(8) dUDP <=> dUTP. ATP + dUDP <=> ADP + dUTP (R02331, EC 2.7.4.6). Catalysed by nucleoside-diphosphate kinase: A6048_05585.

[Benzoate degradation, benzoate => catechol / methylbenzoate => methylcatechol (module M00551, complete in this genome)]
(1) Benzoate <=> (1R,6S)-1,6-Dihydroxycyclohexa-2,4-diene-1-carboxylate. Benzoate + NADH + H+ + Oxygen <=> (1R,6S)-1,6-Dihydroxycyclohexa-2,4-diene-1-carboxylate + NAD+ (R05621, EC 1.14.12.10). Catalysed by benzoate/toluate 1,2-dioxygenase subunit alpha: A6048_05520; benzoate/toluate 1,2-dioxygenase subunit beta: A6048_05515; benzoate/toluate 1,2-dioxygenase reductase component: A6048_05510.
(2) (1R,6S)-1,6-Dihydroxycyclohexa-2,4-diene-1-carboxylate <=> Catechol. (1R,6S)-1,6-Dihydroxycyclohexa-2,4-diene-1-carboxylate + NAD+ <=> Catechol + NADH + CO2 + H+ (R00813, EC 1.3.1.25). Catalysed by dihydroxycyclohexadiene carboxylate dehydrogenase: benD (A6048_05505).
(3) New starting compound: Toluate <=> cis-1,2-Dihydroxy-4-methylcyclohexa-3,5-diene-1-carboxylate. Toluate + Oxygen + NADH + H+ <=> cis-1,2-Dihydroxy-4-methylcyclohexa-3,5-diene-1-carboxylate + NAD+ (R05290, EC 1.14.12.-). Catalysed by benzoate/toluate 1,2-dioxygenase subunit alpha: A6048_05520; benzoate/toluate 1,2-dioxygenase subunit beta: A6048_05515; benzoate/toluate 1,2-dioxygenase reductase component: A6048_05510.
(4) cis-1,2-Dihydroxy-4-methylcyclohexa-3,5-diene-1-carboxylate <=> 4-Methylcatechol. cis-1,2-Dihydroxy-4-methylcyclohexa-3,5-diene-1-carboxylate + NAD+ <=> 4-Methylcatechol + CO2 + NADH + H+ (R05292, EC 1.3.1.67). Catalysed by dihydroxycyclohexadiene carboxylate dehydrogenase: benD.
(5) New starting compound: o-Toluate <=> 1,2-Dihydroxy-6-methylcyclohexa-3,5-dienecarboxylate. o-Toluate + Oxygen + NADH + H+ <=> 1,2-Dihydroxy-6-methylcyclohexa-3,5-dienecarboxylate + NAD+ (R05428, EC 1.14.12.-). Catalysed by benzoate/toluate 1,2-dioxygenase subunit alpha: A6048_05520; benzoate/toluate 1,2-dioxygenase subunit beta: A6048_05515; benzoate/toluate 1,2-dioxygenase reductase component: A6048_05510.
(6) 1,2-Dihydroxy-6-methylcyclohexa-3,5-dienecarboxylate <=> 2,3-Dihydroxytoluene. 1,2-Dihydroxy-6-methylcyclohexa-3,5-dienecarboxylate + NAD+ <=> 2,3-Dihydroxytoluene + NADH + CO2 + H+ (R05314, EC 1.3.1.68). Catalysed by dihydroxycyclohexadiene carboxylate dehydrogenase: benD.
(7) New starting compound: m-Methylbenzoate <=> 1,6-Dihydroxy-5-methylcyclohexa-2,4-dienecarboxylate. m-Methylbenzoate + NADH + Oxygen + H+ <=> 1,6-Dihydroxy-5-methylcyclohexa-2,4-dienecarboxylate + NAD+ (R05665, EC 1.14.12.-). Catalysed by benzoate/toluate 1,2-dioxygenase subunit alpha: A6048_05520; benzoate/toluate 1,2-dioxygenase subunit beta: A6048_05515; benzoate/toluate 1,2-dioxygenase reductase component: A6048_05510.
(8) 1,6-Dihydroxy-5-methylcyclohexa-2,4-dienecarboxylate <=> 2,3-Dihydroxytoluene. 1,6-Dihydroxy-5-methylcyclohexa-2,4-dienecarboxylate + NAD+ <=> 2,3-Dihydroxytoluene + CO2 + NADH + H+ (R05309, EC 1.3.1.-). Catalysed by dihydroxycyclohexadiene carboxylate dehydrogenase: benD.

[Siroheme biosynthesis, glutamyl-tRNA => siroheme (module M00846, complete in this genome)]
(1) L-Glutamyl-tRNA(Glu) <=> (S)-4-Amino-5-oxopentanoate. Reaction R04109 (A6048_14250), as in step 1 of module M00926.
(2) (S)-4-Amino-5-oxopentanoate <=> 5-Aminolevulinate. Reaction R02272 (A6048_14210), as in step 2 of module M00926.
(3) 5-Aminolevulinate <=> Porphobilinogen. Reaction R00036 (A6048_14235), as in step 3 of module M00926.
(4) Porphobilinogen <=> Hydroxymethylbilane. Reaction R00084 (A6048_14245), as in step 4 of module M00926.
(5) Hydroxymethylbilane <=> Uroporphyrinogen III. Reaction R03165 (A6048_03940, A6048_14240), as in step 5 of module M00926.
(6) Uroporphyrinogen III <=> Precorrin 2. 2 S-Adenosyl-L-methionine + Uroporphyrinogen III <=> 2 S-Adenosyl-L-homocysteine + Precorrin 2 (R03194, EC 2.1.1.107). Catalysed by uroporphyrin-III C-methyltransferase / precorrin-2 dehydrogenase / sirohydrochlorin ferrochelatase: A6048_00655, A6048_09225; uroporphyrinogen III methyltransferase / synthase: A6048_14240.
(7) Precorrin 2 <=> Sirohydrochlorin. Precorrin 2 + NAD+ <=> Sirohydrochlorin + NADH + H+ (R03947, EC 1.3.1.76). Catalysed by uroporphyrin-III C-methyltransferase / precorrin-2 dehydrogenase / sirohydrochlorin ferrochelatase: A6048_00655, A6048_09225.
(8) Sirohydrochlorin <=> Siroheme. Siroheme + 2 H+ <=> Fe2+ + Sirohydrochlorin (R02864, EC 4.99.1.4). Catalysed by uroporphyrin-III C-methyltransferase / precorrin-2 dehydrogenase / sirohydrochlorin ferrochelatase: A6048_00655, A6048_09225.

[Pyrimidine deoxyribonucleotide biosynthesis, UDP => dTTP (module M00938, complete in this genome)]
(1) UDP <=> dUDP. Reaction R02018 (A6048_05025, A6048_05030), as in step 7 of module M00053.
(2) dUDP <=> dUTP. Reaction R02331 (A6048_05585), as in step 8 of module M00053.
(3) dUTP <=> dUMP. dUTP + H2O <=> dUMP + Diphosphate (R02100, EC 3.6.1.23). Catalysed by dUTP diphosphatase: A6048_07495.
(4) dUMP <=> dTMP. dUMP + 5,10-Methylenetetrahydrofolate <=> Dihydrofolate + dTMP (R02101, EC 2.1.1.45). Catalysed by thymidylate synthase: A6048_12110. Alternatively: 5,10-Methylenetetrahydrofolate + dUMP + NADPH + H+ <=> Tetrahydrofolate + dTMP + NADP+ (R06613, EC 2.1.1.148). Catalysed by thymidylate synthase (FAD): thyX (A6048_09115).
(5) dTMP <=> dTDP. ATP + dTMP <=> ADP + dTDP (R02094, EC 2.7.4.9). Catalysed by dTMP kinase: A6048_04655.
(6) dTDP <=> dTTP. ATP + dTDP <=> ADP + dTTP (R02093, EC 2.7.4.6). Catalysed by nucleoside-diphosphate kinase: A6048_05585.

[UDP-MurNAc biosynthesis, Fru-6P => UDP-MurNAc (module M00995, complete in this genome)]
(1) D-Fructose 6-phosphate <=> D-Glucosamine 6-phosphate. L-Glutamine + D-Fructose 6-phosphate <=> L-Glutamate + D-Glucosamine 6-phosphate (R00768, EC 2.6.1.16). Catalysed by glutamine---fructose-6-phosphate transaminase (isomerizing): A6048_04120.
(2) D-Glucosamine 6-phosphate <=> alpha-D-Glucosamine 1-phosphate. alpha-D-Glucosamine 1-phosphate <=> D-Glucosamine 6-phosphate (R02060, EC 5.4.2.10). Catalysed by phosphoglucosamine mutase: A6048_04110.
(3) alpha-D-Glucosamine 1-phosphate <=> N-Acetyl-alpha-D-glucosamine 1-phosphate. Acetyl-CoA + alpha-D-Glucosamine 1-phosphate <=> CoA + N-Acetyl-alpha-D-glucosamine 1-phosphate (R05332, EC 2.3.1.157). Catalysed by bifunctional UDP-N-acetylglucosamine pyrophosphorylase / glucosamine-1-phosphate N-acetyltransferase: glmU (A6048_11605).
(4) N-Acetyl-alpha-D-glucosamine 1-phosphate <=> UDP-N-acetyl-alpha-D-glucosamine. UTP + N-Acetyl-alpha-D-glucosamine 1-phosphate <=> Diphosphate + UDP-N-acetyl-alpha-D-glucosamine (R00416, EC 2.7.7.23). Catalysed by bifunctional UDP-N-acetylglucosamine pyrophosphorylase / glucosamine-1-phosphate N-acetyltransferase: glmU.
(5) UDP-N-acetyl-alpha-D-glucosamine <=> UDP-N-acetyl-3-(1-carboxyvinyl)-D-glucosamine. Phosphoenolpyruvate + UDP-N-acetyl-alpha-D-glucosamine <=> UDP-N-acetyl-3-(1-carboxyvinyl)-D-glucosamine + Orthophosphate (R00660, EC 2.5.1.7). Catalysed by UDP-N-acetylglucosamine 1-carboxyvinyltransferase: A6048_03805.
(6) UDP-N-acetyl-3-(1-carboxyvinyl)-D-glucosamine <=> UDP-N-acetylmuramate. UDP-N-acetylmuramate + NAD+ <=> UDP-N-acetyl-3-(1-carboxyvinyl)-D-glucosamine + NADH + H+ (R03191, EC 1.3.1.98). Catalysed by UDP-N-acetylmuramate dehydrogenase: murB (A6048_14445). Alternatively: UDP-N-acetylmuramate + NADP+ <=> UDP-N-acetyl-3-(1-carboxyvinyl)-D-glucosamine + NADPH + H+ (R03192, EC 1.3.1.98). Catalysed by UDP-N-acetylmuramate dehydrogenase: murB.

[NAD biosynthesis, aspartate => quinolinate => NAD (module M00115, complete in this genome)]
(1) L-Aspartate <=> Iminoaspartate. L-Aspartate + NAD+ <=> Iminoaspartate + NADH + H+ (R07410, EC 1.4.1.21). Catalysed by aspartate dehydrogenase: A6048_13305. Alternatively: L-Aspartate + NADP+ <=> Iminoaspartate + NADPH + H+ (R07407, EC 1.4.1.21). Catalysed by aspartate dehydrogenase: A6048_13305.
(2) Iminoaspartate <=> Quinolinate. Quinolinate + 2 H2O + Orthophosphate <=> Iminoaspartate + Glycerone phosphate (R04292, EC 2.5.1.72). Catalysed by quinolinate synthase: A6048_06575.
(3) Quinolinate <=> Nicotinate D-ribonucleotide. Nicotinate D-ribonucleotide + Diphosphate + CO2 <=> Quinolinate + 5-Phospho-alpha-D-ribose 1-diphosphate (R03348, EC 2.4.2.19). Catalysed by nicotinate-nucleotide pyrophosphorylase (carboxylating): A6048_06580.
(4) Nicotinate D-ribonucleotide <=> Deamino-NAD+. ATP + Nicotinate D-ribonucleotide <=> Diphosphate + Deamino-NAD+ (R03005, EC 2.7.7.18). Catalysed by nicotinate-nucleotide adenylyltransferase: A6048_05705.
(5) Deamino-NAD+ <=> NAD+. ATP + Deamino-NAD+ + Ammonia <=> AMP + Diphosphate + NAD+ (R00189, EC 6.3.1.5). Catalysed by NAD+ synthase: A6048_05005, A6048_16180.

[Threonine biosynthesis, aspartate => homoserine => threonine (module M00018, complete in this genome)]
(1) L-Aspartate <=> 4-Phospho-L-aspartate. Reaction R00480 (A6048_02015), as in step 1 of module M00016.
(2) 4-Phospho-L-aspartate <=> L-Aspartate 4-semialdehyde. Reaction R02291 (A6048_02025), as in step 2 of module M00016.
(3) L-Aspartate 4-semialdehyde <=> L-Homoserine. L-Homoserine + NAD+ <=> L-Aspartate 4-semialdehyde + NADH + H+ (R01773, EC 1.1.1.3). Catalysed by homoserine dehydrogenase: A6048_09900. Alternatively: L-Homoserine + NADP+ <=> L-Aspartate 4-semialdehyde + NADPH + H+ (R01775, EC 1.1.1.3). Catalysed by homoserine dehydrogenase: A6048_09900.
(4) L-Homoserine <=> O-Phospho-L-homoserine. ATP + L-Homoserine <=> ADP + O-Phospho-L-homoserine (R01771, EC 2.7.1.39). Catalysed by homoserine kinase: A6048_09890.
(5) O-Phospho-L-homoserine <=> L-Threonine. O-Phospho-L-homoserine + H2O <=> L-Threonine + Orthophosphate (R01466, EC 4.2.3.1). Catalysed by threonine synthase: A6048_09895.

[Mycolic acid biosynthesis, meromycolic acid + alpha-carboxyacyl-CoA + trehalose => TMM => TDM/mAGP/GMM (module M00887, complete in this genome)]
(1) Very-long-chain acyl-CoA <=> Very-long-chain alpha-carboxyacyl-CoA. ATP + Very-long-chain acyl-CoA + HCO3- <=> ADP + Orthophosphate + Very-long-chain alpha-carboxyacyl-CoA (R13256, EC 6.4.1.-). Catalysed by acetyl-CoA/propionyl-CoA/long-chain acyl-CoA carboxylase, biotin carboxylase, biotin carboxyl carrier protein: A6048_04540; long-chain acyl-CoA carboxylase carboxyl transferase subunit: A6048_01510; propionyl-CoA/long-chain acyl-CoA carboxylase carboxyl transferase subunit: A6048_04560; acyl-CoA carboxylase epsilon subunit: A6048_04555.
